Alanine, aspartate and glutamate metabolism in an organism or community that the file does not name
Subsystem of GCF_964062635.1_Pediococcus_ethanolidurans_CIRM-BIA2669_protein_gapfilled_noO2_appliedMedium (Shinzen31/content), a genome-scale metabolic model of an organism or community that the file does not name. It holds 10 reactions and 14 genes.
The model file names no subsystems; reactions are grouped by the subsystem or pathway that their identifiers have in BiGG, VMH, KEGG or MetaCyc, so a group may be only a fragment of its pathway.

1. Carbon-dioxide:ammonia ligase (ADP-forming,carbamate-phosphorylating) (rxn00113_c0), EC 6.3.4.16, 6.3.4.16-
   H2O + 2 ATP + CO2 + NH3 => Carbamoylphosphate + 2 ADP + Phosphate + 3 H+  (cytosol)
   Genes: WP_260365911.1

2. 2-Oxosuccinamate amidohydrolase (rxn00254_c0), EC 3.5.1.-, 3.5.1.3
   H2O + 2-Oxosuccinamate <=> Oxaloacetate + NH3  (cytosol)

3. L-Aspartate:2-oxoglutarate aminotransferase (rxn00260_c0), EC 2.6.1.1
   2-Oxoglutarate + L-Aspartate <=> L-Glutamate + Oxaloacetate  (cytosol)
   Genes: WP_216753899.1 or WP_216762672.1 or WP_057807966.1

4. L-glutamine:D-fructose-6-phosphate isomerase (deaminating) (rxn00555_c0), EC 2.6.1.16
   L-Glutamine + D-fructose-6-phosphate <=> L-Glutamate + D-Glucosamine phosphate  (cytosol)
   Genes: WP_216754460.1

5. L-Glutamate:ammonia ligase (ADP-forming) (rxn00187_c0), EC 6.3.1.2
   ATP + NH3 + L-Glutamate => ADP + Phosphate + L-Glutamine + H+  (cytosol)
   Genes: WP_057806279.1

6. L-aspartate:L-glutamine amido-ligase (AMP-forming) (rxn00416_c0), EC 6.3.5.4
   H2O + ATP + L-Aspartate + L-Glutamine => L-Asparagine + PPi + AMP + L-Glutamate + 2 H+  (cytosol)
   Genes: WP_216762608.1 or WP_216753886.1

7. L-Alanine:2-oxoglutarate aminotransferase (rxn00191_c0), EC 2.6.1.2
   2-Oxoglutarate + L-Alanine <=> Pyruvate + L-Glutamate  (cytosol)

8. L-Asparagine amidohydrolase (rxn00342_c0), EC 3.5.1.1, 3.5.1.38
   H2O + L-Asparagine => NH3 + L-Aspartate  (cytosol)
   Genes: WP_216754663.1

9. aspartate racemase (rxn00348_c0), EC 5.1.1.13
   L-Aspartate <=> D-Aspartate  (cytosol)
   Genes: WP_216753883.1

10. L-Glutamine amidohydrolase (rxn00189_c0), EC 3.5.1.2, 3.5.1.38, 6.3.5.4
   H2O + L-Glutamine => NH3 + L-Glutamate  (cytosol)
   Genes: WP_260365896.1 or WP_057805650.1 or WP_216753377.1 or WP_367369405.1

Genes: WP_260365911.1, WP_216754460.1, WP_216762608.1, WP_216753886.1, WP_260365896.1, WP_057805650.1, WP_216753377.1, WP_367369405.1, WP_057806279.1, WP_216754663.1, WP_216753883.1, WP_216753899.1, WP_216762672.1, WP_057807966.1